AGORA2 Eubacterium limosum KIST612: Glycine, serine, alanine, and threonine metabolism
Organism: Eubacterium limosum KIST612
16 reactions and 23 genes.

1. aspartate kinase, irreversible (ASPKi)
   L-aspartate + ATP -> 4-Phospho-L-aspartate + ADP  (cytosol)
   Genes: 903814.3.2915.peg or 903814.3.3006.peg or 903814.3.3007.peg

2. aspartate-semialdehyde dehydrogenase (ASAD), EC 1.2.1.11
   L-Aspartate 4-semialdehyde + NADP+ + phosphate <-> 4-Phospho-L-aspartate + H+ + NADPH  (cytosol)
   Genes: 903814.3.3002_2.peg
   MetaNetX MNXR832

3. choline dehydrogenase (CHOLD), EC 1.1.1.-, 1.1.1.1
   Choline + NAD+ -> betaine aldehyde + H+ + NADH  (cytosol)
   Genes: g.3647.peg.1670 or g.3647.peg.4077 or g.3647.peg.860 or g.3647.peg.2570 or g.3647.peg.2954
   Rhea 33054; KEGG R08557; MetaNetX MNXR96697

4. glycine cleavage complex (GCCb), EC 2.1.2.10
   S-Aminomethyldihydrolipoylprotein + 5,6,7,8-Tetrahydrofolate -> Dihydrolipolprotein + 5,10-Methylenetetrahydrofolate + Ammonium  (cytosol)
   Genes: (g.3647.peg.2881 and unknown gene) or g.3647.peg.731
   MetaNetX MNXR82977

5. glycine-cleavage complex (GCCc), EC 1.8.1.4
   Dihydrolipolprotein + NAD+ -> H+ + Lipoylprotein + NADH  (cytosol)
   Genes: g.3647.peg.2012 or (g.3647.peg.2881 and unknown gene) or (g.3647.peg.2881 and unknown genes
   MetaNetX MNXR2572

6. Glycine Hydroxymethyltransferase, Reversible (GHMT2r), EC 2.1.2.1
   L-serine + 5,6,7,8-Tetrahydrofolate <-> Glycine + H2O + 5,10-Methylenetetrahydrofolate  (cytosol)
   Genes: 903814.3.3037.peg or 903814.3.828.peg
   Rhea 15484; KEGG R00945; MetaNetX MNXR100142

7. glycerate dehydrogenase (GLYD), EC 1.1.1.29
   H+ + 3-hydroxypyruvate + NADH <-> D-glycerate + NAD+  (cytosol)
   Genes: g.3647.peg.1576 or g.3647.peg.1576 or g.3647.peg.1576
   MetaNetX MNXR2769

8. Glycerate dehydrogenase (NADP) (GLYDy), EC 1.1.1.79, 1.1.1.81
   H+ + 3-hydroxypyruvate + NADPH <-> D-glycerate + NADP+  (cytosol)
   Genes: g.3647.peg.1576 or g.3647.peg.1576
   MetaNetX MNXR3016

9. homoserine dehydrogenase (NADH) (HSDx), EC 1.1.1.3
   L-homoserine + NAD+ <-> L-Aspartate 4-semialdehyde + H+ + NADH  (cytosol)
   Genes: 903814.3.2916.peg
   MetaNetX MNXR3044

10. homoserine dehydrogenase (NADPH) (HSDy), EC 1.1.1.3
   L-homoserine + NADP+ <-> L-Aspartate 4-semialdehyde + H+ + NADPH  (cytosol)
   Genes: 903814.3.2916.peg
   MetaNetX MNXR3045

11. homoserine kinase (HSK), EC 2.7.1.39
   ATP + L-homoserine -> ADP + H+ + O-phosphonato-L-homoserine(2-)  (cytosol)
   Genes: 903814.3.2918_6.peg
   Rhea 13988; KEGG R01771; MetaNetX MNXR100737

12. Threonine Synthase (THRS), EC 4.2.3.1
   H2O + O-phosphonato-L-homoserine(2-) -> phosphate + L-threonine  (cytosol)
   Genes: 903814.3.2917.peg
   KEGG R01466; MetaNetX MNXR104846

13. Threonine aldolase (THRAi)
   L-threonine -> Acetaldehyde + Glycine  (cytosol)
   Genes: 903814.3.1994.peg

14. L-Threonine Deaminase (THRD_L), EC 4.3.1.19
   L-threonine -> 2-Oxobutanoate + Ammonium  (cytosol)
   Genes: 903814.3.2025_2.peg or 903814.3.2256_1.peg
   KEGG R00996; MetaNetX MNXR104714

15. Phosphoserine Transaminase (PSERT), EC 2.6.1.52
   3-phosphonatooxypyruvate(3-) + L-glutamate -> 2-Oxoglutarate + O-Phospho-L-serine  (cytosol)
   Genes: 903814.3.684_2.peg
   Rhea 14332; KEGG R04173; MetaNetX MNXR103225

16. d_Serine deaminase (SERD_D), EC 4.3.1.18
   D-serine -> Ammonium + Pyruvate  (cytosol)
   Genes: g.3647.peg.3693
   MetaNetX MNXR84189

Genes: 903814.3.3002_2.peg, 903814.3.2915.peg, 903814.3.3006.peg, 903814.3.3007.peg, g.3647.peg.1670, g.3647.peg.4077, g.3647.peg.860, g.3647.peg.2570, g.3647.peg.2954, g.3647.peg.2881, g.3647.peg.731, g.3647.peg.2012, 903814.3.3037.peg, 903814.3.828.peg, g.3647.peg.1576, 903814.3.2916.peg, 903814.3.2918_6.peg, 903814.3.684_2.peg, g.3647.peg.3693, 903814.3.1994.peg, 903814.3.2025_2.peg, 903814.3.2256_1.peg, 903814.3.2917.peg